Exchange and demand reactions in Corynebacterium uterequi
Subsystem of KBase model GCF_001021065.1, a genome-scale metabolic model of Corynebacterium uterequi. It holds 89 reactions.

Boundary reactions, extracellular space, leaves the system: Gly-Gln; Amylotriose; Gly-Cys; L-Aspartate; D-Mannitol; L-methionine R-oxide; Gly-Met; Taurine; Spermidine; Maltohexaose; gly-asp-L; N-Acetyl-D-glucosamine; Fumarate; Gly-Phe; Thyminose; Glycerol-3-phosphate; Thiamin; D-Methionine; Sorbitol; Hg2+; Sucrose; Maltose; Nitrite; Ala-His; Uracil; Ursin; Cys-Gly; L-Malate; L-Glutamine; L-Valine; Ala-Gln; Cd2+; BIOT; L-alanylglycine; Ala-Leu; L-Methionine S-oxide; L-Glutamate; GLUM; Pb; L-Methionine; CO2; Succinate; Gly-Tyr; ala-L-asp-L; Gly-Leu; ala-L-glu-L; L-Lysine; gly-glu-L; met-L-ala-L; Xylose; L-Leucine; 4-Hydroxy-benzylalcohol; D-Ribose; gly-pro-L; Glycerol; Putrescine; TRHL; L-Proline; Salicin; L-Isoleucine; Dulcose; D-Mannose; L-Lactate; HYXN; L-Asparagine; Choline; Urea; ala-L-Thr-L; Formate; gly-asn-L; D-Fructose.
Boundary reactions, extracellular space, both ways: Ca2+; O2; H+; Sulfate; Mn2+; Cl-; fe3; K+; Co2+; Phosphate; Cu2+; Zn2+; Mg; D-Glucose; NH3; Na+; H2O.
Boundary reactions, cytosol, leaves the system: Biomass.